One subsystem of Path2Models BMID000000142779, a genome-scale metabolic model of Helicobacter pylori (strain F57): 1 reaction and 4 genes.
The model assigns no subsystems; reactions are grouped by the KEGG pathway of their KEGG reaction, so a group may be only a fragment of its pathway. Arrows are two-way because the pipeline did not curate directions.

- 2,4-Diamino-6-nitrotoluene <=> 2,4-Diamino-6-hydroxylaminotoluene in the intracellular. R08034 (EC 1.12.7.2, 1.12.99.6, 1.2.7.1, 1.2.7.4, 1.2.99.2, 2.1.1.245), encoded by HPF57_1071 or HPF57_1072 or HPF57_1073 or HPF57_1074.

Genes: HPF57_1071, HPF57_1072, HPF57_1073, HPF57_1074

Subsystem: Nitrotoluene degradation